One subsystem of iMM904_NADcorrected_1127_FTHFLm (tlawrence3/Tasmanian-Devil), a genome-scale metabolic model of Saccharomyces cerevisiae S288C: 9 reactions and 11 genes.

1. L alanine transaminase, EC 2.6.1.2
   2_Oxoglutarate + L_Alanine <-> L_Glutamate + Pyruvate  (cytoplasm)
   Genes: ALT2

2. aspartate transaminase, EC 2.6.1.1
   2_Oxoglutarate + L_Aspartate <-> L_Glutamate + Oxaloacetate  (cytoplasm)
   Genes: AAT2

3. L alanine transaminase mitochondrial, EC 2.6.1.2
   2_Oxoglutarate + L_Alanine <-> L_Glutamate + Pyruvate  (mitochondrion)
   Genes: ALT1

4. aspartate transaminase, EC 2.6.1.1
   2_Oxoglutarate + L_Aspartate <-> L_Glutamate + Oxaloacetate  (mitochondrion)
   Genes: AAT1

5. asparagine synthase glutamine hydrolysing, EC 6.3.5.4
   L_Aspartate + ATP + L_Glutamine + H2O -> AMP + L_Asparagine + L_Glutamate + H + Diphosphate  (cytoplasm)
   Genes: YML096W or ASN2 or ASN1

6. aspartate kinase irreversible
   L_Aspartate + ATP -> 4 Phospho L aspartate + ADP  (cytoplasm)
   Genes: HOM3

7. aspartate semialdehyde dehydrogenase irreversible
   4 Phospho L aspartate + H + Nicotinamide adenine dinucleotide phosphate reduced -> L Aspartate 4 semialdehyde + Nicotinamide adenine dinucleotide phosphate + Phosphate  (cytoplasm)
   Genes: HOM2

8. aspartate transaminase peroxisomal, EC 2.6.1.1
   2_Oxoglutarate + L_Aspartate <-> L_Glutamate + Oxaloacetate  (peroxisome)
   Genes: AAT2

9. homocysteine S methyltransferase, EC 2.1.1, 2.1.1.10
   S Adenosyl L methionine + L_Homocysteine -> S Adenosyl L homocysteine + H + L_Methionine  (cytoplasm)
   Genes: SAM4 or MHT1

Genes: ALT2, ALT1, HOM2, YML096W, ASN2, ASN1, HOM3, AAT2, AAT1, SAM4, MHT1

Subsystem: Alanine and Aspartate Metabolism